Terpenoid backbone biosynthesis in Escherichia coli 99 1753
Subsystem of AGORA2 Escherichia coli 99 1753, a genome-scale metabolic model of Escherichia coli 99 1753, version 2.01. It holds 20 reactions and 17 genes.

1. 1-deoxy-D-xylulose 5-phosphate synthase, EC 4.1.3.37
   Glyceraldehyde 3-phosphate + H+ + Pyruvate → CO2 + 1-deoxy-D-xylulose 5-phosphate  (cytosol)
   Genes: 1005440.3.594.peg
   MetaNetX MNXR55306

2. 1-deoxy-D-xylulose reductoisomerase, reversible, EC 1.1.1.267
   1-deoxy-D-xylulose 5-phosphate + H+ + NADPH ⇌ 2-C-methyl-D-erythritol 4-phosphate + NADP+  (cytosol)
   Genes: BB95_RS22100 or WP_000811924.1
   MetaNetX MNXR1818

3. 2-C-methyl-D-erythritol 4-phosphate cytidylyltransferase, EC 2.7.7.60
   2-C-methyl-D-erythritol 4-phosphate + CTP + H+ → 4-(cytidine 5-diphospho)-2-C-methyl-D-erythritol + Diphosphate  (cytosol)
   Genes: WP_000246158.1 or BB95_RS07790
   MetaNetX MNXR69431

4. 4-(cytidine 5-diphospho)-2-C-methyl-D-erythritol kinase, EC 2.7.1.148
   4-(cytidine 5-diphospho)-2-C-methyl-D-erythritol + ATP → 2-phospho-4-(cytidine 5-diphospho)-2-C-methyl-D-erythritol + ADP + H+  (cytosol)
   Genes: BB95_RS15735
   MetaNetX MNXR1102

5. 2-C-methyl-D-erythritol 2,4-cyclodiphosphate synthase, EC 4.6.1.12
   2-phospho-4-(cytidine 5-diphospho)-2-C-methyl-D-erythritol → 2-C-methyl-D-erythritol 2,4-cyclodiphosphate + CMP  (cytosol)
   Genes: BB95_RS07795 or WP_001219242.1
   MetaNetX MNXR3474

6. 2C-methyl-D-erythritol 2,4 cyclodiphosphate dehydratase, EC 1.17.7.1
   2-C-methyl-D-erythritol 2,4-cyclodiphosphate + NADH → 1-hydroxy-2-methyl-2-(E)-butenyl 4-diphosphate + H2O + NAD+  (cytosol)
   Genes: BB95_RS08770
   MetaNetX MNXR55700

7. 1-hydroxy-2-methyl-2-(E)-butenyl 4-diphosphate reductase (dmpp), EC 1.17.1.2
   1-hydroxy-2-methyl-2-(E)-butenyl 4-diphosphate + H+ + NADH → Dimethylallyl diphosphate + H2O + NAD+  (cytosol)
   Genes: WP_001166395.1 or BB95_RS22795
   MetaNetX MNXR68731

8. Dimethylallyl-diphosphate:aspulvinone-E dimethylallyltransferase
   Aspulvinone E + 2 Dimethylallyl diphosphate ⇌ Aspulvinone H + 2 Diphosphate  (cytosol)
   Genes: BB95_RS01565

9. 4-hydroxy-3-methylbut-2-enyl diphosphate reductase (NADP), reversible, EC 1.17.1.2
   1-hydroxy-2-methyl-2-(E)-butenyl 4-diphosphate + H+ + NADPH ⇌ Dimethylallyl diphosphate + H2O + NADP+  (cytosol)
   Genes: BB95_RS22795 or WP_001166395.1
   MetaNetX MNXR71767

10. dimethylallyl-diphosphate:leachianone-G 2-dimethylallyltransferase
   Dimethylallyl diphosphate + Leachianone G ⇌ Diphosphate + Sophoraflavanone G  (cytosol)
   Genes: BB95_RS00965

11. dimethylallyl-diphosphate:naringenin 8-dimethylallyltransferase
   Dimethylallyl diphosphate + Naringenin ⇌ Flavaprenin + Diphosphate  (cytosol)
   Genes: BB95_RS02215

12. 1-hydroxy-2-methyl-2-(E)-butenyl 4-diphosphate reductase (ipdp), EC 1.17.1.2
   1-hydroxy-2-methyl-2-(E)-butenyl 4-diphosphate + H+ + NADH → H2O + Isopentenyl diphosphate + NAD+  (cytosol)
   Genes: WP_001166395.1 or BB95_RS22795
   MetaNetX MNXR55660

13. geranylgeranyltranstransferase, EC 2.5.1.81
   2-trans,6-trans,10-trans-geranylgeranyl diphosphate(3-) + Isopentenyl diphosphate → all-trans-Pentaprenyl diphosphate + Diphosphate  (cytosol)
   Genes: WP_001047341.1 or BB95_RS05695
   MetaNetX MNXR71442

14. trans-pentaprenyltranstransferase, EC 2.5.1.90
   Isopentenyl diphosphate + all-trans-Pentaprenyl diphosphate → all-trans-Hexaprenyl diphosphate + Diphosphate  (cytosol)
   Genes: BB95_RS05695 or WP_001047341.1
   MetaNetX MNXR74519

15. trans-hexaprenyltranstransferase, EC 2.5.1.30
   all-trans-Hexaprenyl diphosphate + Isopentenyl diphosphate → all-trans-Heptaprenyl diphosphate + Diphosphate  (cytosol)
   Genes: WP_001047341.1 or BB95_RS05695
   MetaNetX MNXR69238

16. all-trans-Heptaprenyltransferase, EC 2.5.1.90
   all-trans-Heptaprenyl diphosphate + Isopentenyl diphosphate → all-trans-Octaprenyl diphosphate + Diphosphate  (cytosol)
   Genes: BB95_RS05695 or WP_001047341.1
   MetaNetX MNXR74518

17. prenyl transferase, EC 2.5.1.30
   Farnesyl diphosphate + 4 Isopentenyl diphosphate → all-trans-Heptaprenyl diphosphate + 4 Diphosphate  (cytosol)

18. isopentenyl-diphosphateNAD(P)+ oxidoreductase, EC 1.17.1.2
   1-hydroxy-2-methyl-2-(E)-butenyl 4-diphosphate + H+ + NADPH → H2O + Isopentenyl diphosphate + NADP+  (cytosol)
   Genes: WP_001166395.1 or BB95_RS22795
   MetaNetX MNXR57060

19. S-prenyl-L-cysteine:oxygen oxidoreductase
   H2O + O2 + Prenyl-L-cysteine → L-cysteine + Hydrogen peroxide + Prenal  (cytosol)
   Genes: WP_001301936.1

20. solanesyl-diphosphate:4-hydroxybenzoate nonaprenyltransferase
   4-hydroxybenzoate + all-trans-Nonaprenyl diphosphate; solanesyl diphosphate ⇌ Nonaprenyl-4-hydroxybenzoate + Diphosphate  (cytosol)
   Genes: BB95_RS01565